KBase model GCF_000196295.1: Nicotinate and nicotinamide metabolism
Organism: Neisseria lactamica 020-06
9 reactions and 11 genes.
The model file names no subsystems; reactions are grouped by the subsystem or pathway that their identifiers have in BiGG, VMH, KEGG or MetaCyc, so a group may be only a fragment of its pathway.

1. Nicotinamide amidohydrolase, EC 3.5.1.19, 3.5.1.4
   H2O + Nicotinamide → NH3 + Niacin  (cytosol)
   Genes: NLA_RS10590

2. Nicotinate D-ribonucleotide:diphosphate phosphoribosyltransferase, EC 2.4.2.11
   PPi + Nicotinate ribonucleotide ⇌ PRPP + Niacin  (cytosol)
   Genes: NLA_RS04115

3. Nicotinate-nucleotide:pyrophosphate phosphoribosyltransferase (carboxylating), EC 2.4.2.19
   H+ + PRPP + Quinolinate → CO2 + PPi + Nicotinate ribonucleotide  (cytosol)
   Genes: NLA_RS02370

4. ATP:nicotinamide-nucleotide adenylyltransferase, EC 2.7.7.1, 2.7.7.18
   ATP + Nicotinate ribonucleotide ⇌ PPi + Deamido-NAD  (cytosol)
   Genes: NLA_RS01850

5. deamido-NAD+:ammonia ligase (AMP-forming), EC 6.3.1.5, 6.3.5.1
   ATP + NH3 + Deamido-NAD → NAD + PPi + AMP + 2 H+  (cytosol)
   Genes: NLA_RS06270

6. NADPH:NAD+ oxidoreductase (B-specific), EC 1.6.1.1, 1.6.1.2, 1.6.1.3
   NAD + NADPH ⇌ NADH + NADP  (cytosol)
   Genes: NLA_RS02745 or NLA_RS02735

7. ATP:NAD+ 2'-phosphotransferase, EC 2.7.1.23
   ATP + NAD ⇌ NADP + ADP + H+  (cytosol)
   Genes: NLA_RS07420

8. L-aspartate:oxygen oxidoreductase, EC 1.4.3.16
   O2 + L-Aspartate → H2O2 + H+ + Iminoaspartate  (cytosol)
   Genes: NLA_RS03505 and NLA_RS02355

9. glycerone phosphate:iminosuccinate alkyltransferase (cyclizing), EC 2.5.1.72
   Glycerone-phosphate + Iminoaspartate → 2 H2O + Phosphate + Quinolinate  (cytosol)
   Genes: NLA_RS02360